L-tyrosine degradation III in an organism or community that the file does not name
Subsystem of Leptolyngbya_sp.O-77 (paromita98/RECONSTRUCTION-OF-GENOME-SCALE-METABOLIC-MODEL), a genome-scale metabolic model of an organism or community that the file does not name. It holds 20 reactions and 4 genes.

1. L-Tryptophan:2-oxoglutarate aminotransferase (rxn00483_c0), EC 2.6.1.1, 2.6.1.57, 2.6.1.27
   2-Oxoglutarate + L-Tryptophan ⇌ L-Glutamate + Indolepyruvate  (cytosol)
   Genes: NZ_AP017367_1_1030362_1029211

2. L-Phenylalanine:2-oxoglutarate aminotransferase (rxn00493_c0), EC 2.6.1.1, 2.6.1.57, 2.6.1.27
   2-Oxoglutarate + L-Phenylalanine ⇌ L-Glutamate + Phenylpyruvate  (cytosol)
   Genes: NZ_AP017367_1_1030362_1029211 or NZ_AP017367_1_4654066_4652891 or NZ_AP017367_1_504158_505339

3. 5-Hydroxy-L-tryptophan:2-oxoglutarate aminotransferase (rxn01947_c0), EC 2.6.1.1, 2.6.1.57, 2.6.1.27
   2-Oxoglutarate + 5-Hydroxy-L-tryptophan ⇌ L-Glutamate + 5-Hydroxyindolepyruvate  (cytosol)
   Genes: NZ_AP017367_1_1030362_1029211

4. Ethanol:NAD+ oxidoreductase (rxn00543_c0), EC 1.1.1.1
   NAD + Ethanol ⇌ H+ + NADH + Acetaldehyde  (cytosol)
   Genes: NZ_AP017367_1_4647411_4644808

5. Glycerol:NAD+ oxidoreductase (rxn00763_c0), EC 1.1.1.1
   NAD + Glycerol ⇌ H+ + NADH + D-Glyceraldehyde  (cytosol)
   Genes: NZ_AP017367_1_4647411_4644808

6. Retinol:NAD+ oxidoreductase (rxn01530_c0), EC 1.1.1.1
   NAD + Retinol ⇌ H+ + NADH + Retinal  (cytosol)
   Genes: NZ_AP017367_1_4647411_4644808

7. Propane-1,3-diol:NAD+ 1-oxidoreductase (rxn01710_c0), EC 1.1.1.1
   H+ + NADH + Propanal ⇌ NAD + Optal  (cytosol)
   Genes: NZ_AP017367_1_4647411_4644808

8. Phenylethylalcohol:NAD+ oxidoreductase (rxn01902_c0), EC 1.1.1.1
   NAD + 2-phenylethanol ⇌ H+ + NADH + alpha-Tolualdehyde  (cytosol)
   Genes: NZ_AP017367_1_4647411_4644808

9. 4-Hydroxyphenylethanol:NAD+ oxidoreductase (rxn02996_c0), EC 1.1.1.1
   NAD + Tyrosol ⇌ H+ + NADH + 4-Hydroxyphenylacetaldehyde  (cytosol)
   Genes: NZ_AP017367_1_4647411_4644808

10. rxn03282 (rxn03282_c0), EC 1.1.1.1
   NAD + 5beta-Cholestane-3alpha,7alpha,26-triol ⇌ H+ + NADH + 3alpha,7alpha-Dihydroxy-5beta-cholestan-26-al  (cytosol)
   Genes: NZ_AP017367_1_4647411_4644808

11. 3,4-Dihydroxyphenylethyleneglycol:NAD+ oxidoreductase (rxn03333_c0), EC 1.1.1.1
   NAD + 3,4-Dihydroxyphenylethyleneglycol ⇌ H+ + NADH + 3,4-Dihydroxymandelaldehyde  (cytosol)
   Genes: NZ_AP017367_1_4647411_4644808

12. 3-Methylbutanol:NAD(P) oxidoreductase (rxn03955_c0), EC 1.1.1.1
   NAD + Isoamyl alcohol ⇌ H+ + NADH + 3-Methylbutanal  (cytosol)
   Genes: NZ_AP017367_1_4647411_4644808

13. 1-hydroxymethylnaphthalene:NAD+ oxidoreductase (rxn04726_c0), EC 1.1.1.1
   NAD + 1-Naphthalenemethanol ⇌ H+ + NADH + 1-Naphthaldehyde  (cytosol)
   Genes: NZ_AP017367_1_4647411_4644808

14. (2-naphthyl)methanol:NAD+ oxidoreductase (rxn04736_c0), EC 1.1.1.1
   NAD + (2-Naphthyl)methanol ⇌ H+ + NADH + 2-Naphthaldehyde  (cytosol)
   Genes: NZ_AP017367_1_4647411_4644808

15. Trichloroethanol:NAD+ oxidoreductase (rxn04908_c0), EC 1.1.1.1
   H+ + NADH + Chloral hydrate → H2O + NAD + Trichloroethanol  (cytosol)
   Genes: NZ_AP017367_1_4647411_4644808

16. alcophosphamide:NAD+ oxidoreductase (rxn11809_c0), EC 1.1.1.1
   H+ + NADH + Aldophosphamide ⇌ NAD + Alcophosphamide  (cytosol)
   Genes: NZ_AP017367_1_4647411_4644808

17. 2-phenyl-1,3-propanediol monocarbamate:NAD+ oxidoreductase (rxn11834_c0), EC 1.1.1.1
   NAD + 2-Phenyl-1,3-propanediol monocarbamate ⇌ H+ + NADH + 3-Carbamoyl-2-phenylpropionaldehyde  (cytosol)
   Genes: NZ_AP017367_1_4647411_4644808

18. 4-hydroxy-5-phenyltetrahydro-1,3-oxazin-2-one:NAD+ oxidoreductase (rxn11838_c0), EC 1.1.1.1
   NAD + 4-Hydroxy-5-phenyltetrahydro-1,3-oxazin-2-one ⇌ H+ + NADH + 5-Phenyl-1,3-oxazinane-2,4-dione  (cytosol)
   Genes: NZ_AP017367_1_4647411_4644808

19. trans-3-Chloro-2-propene-1-ol:NAD+ oxidoreductase (rxn14054_c0), EC 1.1.1.1
   NAD + trans-3-Chloro-2-propene-1-ol ⇌ H+ + NADH + 3-Chloroallyl aldehyde  (cytosol)
   Genes: NZ_AP017367_1_4647411_4644808

20. cis-3-Chloro-2-propene-1-ol:NAD+ oxidoreductase (rxn14089_c0), EC 1.1.1.1
   NAD + cis-3-Chloro-2-propene-1-ol ⇌ H+ + NADH + cis-3-Chloroallyl aldehyde  (cytosol)
   Genes: NZ_AP017367_1_4647411_4644808

Genes: NZ_AP017367_1_1030362_1029211, NZ_AP017367_1_4654066_4652891, NZ_AP017367_1_504158_505339, NZ_AP017367_1_4647411_4644808